A KEGG organism pathway
Organism: Microbacterium galbinum (Prokaryotes > Bacteria > Actinomycetota > Microbacterium)
Projected from a reference pathway through KEGG orthologs, so not all of it need apply to this organism.
Only part of this genome's gene assignments is listed here.

Reaction sequence 1:
Step 1: beta-D-Glucose 6-phosphate => D-Glucono-1,5-lactone 6-phosphate. beta-D-Glucose 6-phosphate + NADP+ <=> D-Glucono-1,5-lactone 6-phosphate + NADPH + H+ (R02736, EC 1.1.1.363, 1.1.1.49). Catalysed by glucose-6-phosphate 1-dehydrogenase: zwf (KV396_15805). Alternatively: beta-D-Glucose 6-phosphate + NAD+ <=> D-Glucono-1,5-lactone 6-phosphate + NADH + H+ (R10907, EC 1.1.1.363). Catalysed by glucose-6-phosphate 1-dehydrogenase: zwf.
Step 2: D-Glucono-1,5-lactone 6-phosphate => 6-Phospho-D-gluconate. D-Glucono-1,5-lactone 6-phosphate + H2O <=> 6-Phospho-D-gluconate (R02035, EC 3.1.1.31). Catalysed by 6-phosphogluconolactonase: pgl (KV396_15815).
Step 3: 6-Phospho-D-gluconate => D-Ribulose 5-phosphate. 6-Phospho-D-gluconate + NADP+ <=> D-Ribulose 5-phosphate + CO2 + NADPH + H+ (R01528, EC 1.1.1.44). Catalysed by 6-phosphogluconate dehydrogenase: gndA (KV396_01185). Alternatively: 6-Phospho-D-gluconate + NAD+ <=> D-Ribulose 5-phosphate + CO2 + NADH + H+ (R10221, EC 1.1.1.343). Catalysed by 6-phosphogluconate dehydrogenase: gndA.
Step 4: D-Ribulose 5-phosphate <=> D-Xylulose 5-phosphate (R01529, EC 5.1.3.1). Catalysed by ribulose-phosphate 3-epimerase: rpe (KV396_14605).
Step 5: From the product of step 3: D-Ribulose 5-phosphate <=> D-Ribose 5-phosphate. D-Ribose 5-phosphate <=> D-Ribulose 5-phosphate (R01056, EC 5.3.1.6). Catalysed by ribose 5-phosphate isomerase B: KV396_06215, KV396_14145.
Step 6: D-Ribose 5-phosphate + D-Xylulose 5-phosphate <=> Sedoheptulose 7-phosphate + D-Glyceraldehyde 3-phosphate. Sedoheptulose 7-phosphate + D-Glyceraldehyde 3-phosphate <=> D-Ribose 5-phosphate + D-Xylulose 5-phosphate (R01641, EC 2.2.1.1). Catalysed by transketolase: tkt (KV396_15790).
Step 7: Sedoheptulose 7-phosphate + D-Glyceraldehyde 3-phosphate <=> D-Erythrose 4-phosphate + D-Fructose 6-phosphate (R08575, EC 2.2.1.2). Catalysed by transaldolase: tal (KV396_15795).
Step 8: D-Erythrose 4-phosphate + D-Xylulose 5-phosphate <=> D-Fructose 6-phosphate + D-Glyceraldehyde 3-phosphate. D-Fructose 6-phosphate + D-Glyceraldehyde 3-phosphate <=> D-Erythrose 4-phosphate + D-Xylulose 5-phosphate (R01067, EC 2.2.1.1). Catalysed by transketolase: tkt.
Step 9: D-Fructose 6-phosphate <=> alpha-D-Glucose 6-phosphate. alpha-D-Glucose 6-phosphate <=> D-Fructose 6-phosphate (R13199, EC 5.3.1.9). Catalysed by glucose-6-phosphate isomerase: KV396_15800; glucose-6-phosphate isomerase, archaeal: KV396_04360.
Step 10: alpha-D-Glucose 6-phosphate <=> beta-D-Glucose 6-phosphate (R02739, EC 5.3.1.9). Catalysed by glucose-6-phosphate isomerase: KV396_15800; glucose-6-phosphate isomerase, archaeal: KV396_04360.

Reaction sequence 2:
Step 1: alpha-D-Glucose => alpha-D-Glucose 6-phosphate. Polyphosphate + alpha-D-Glucose <=> Polyphosphate + alpha-D-Glucose 6-phosphate (R02189, EC 2.7.1.63). Catalysed by polyphosphate glucokinase: KV396_15355.
Step 2: alpha-D-Glucose 6-phosphate <=> D-Fructose 6-phosphate. Reaction R13199 (KV396_15800, KV396_04360), as in step 9 of reaction sequence 1.
Step 3: D-Fructose 6-phosphate => D-Fructose 1,6-bisphosphate. ATP + D-Fructose 6-phosphate <=> ADP + D-Fructose 1,6-bisphosphate (R00756, EC 2.7.1.11). Catalysed by ATP-dependent phosphofructokinase / diphosphate-dependent phosphofructokinase: KV396_13085.
Step 4: D-Fructose 1,6-bisphosphate <=> Glycerone phosphate + D-Glyceraldehyde 3-phosphate (R01068, EC 4.1.2.13). Catalysed by fructose-bisphosphate aldolase, class II: KV396_10880, fbaA (KV396_11730).
Step 5: Glycerone phosphate <=> D-Glyceraldehyde 3-phosphate. D-Glyceraldehyde 3-phosphate <=> Glycerone phosphate (R01015, EC 5.3.1.1). Catalysed by triosephosphate isomerase (TIM): tpiA (KV396_16450).
Step 6: D-Glyceraldehyde 3-phosphate <=> 3-Phospho-D-glyceroyl phosphate. D-Glyceraldehyde 3-phosphate + Orthophosphate + NAD+ <=> 3-Phospho-D-glyceroyl phosphate + NADH + H+ (R01061, EC 1.2.1.12). Catalysed by glyceraldehyde 3-phosphate dehydrogenase (phosphorylating): gap (KV396_16460).
Step 7: 3-Phospho-D-glyceroyl phosphate <=> 3-Phospho-D-glycerate. ATP + 3-Phospho-D-glycerate <=> ADP + 3-Phospho-D-glyceroyl phosphate (R01512, EC 2.7.2.3). Catalysed by phosphoglycerate kinase: KV396_16455.
Step 8: 3-Phospho-D-glycerate <=> 2-Phospho-D-glycerate. 2-Phospho-D-glycerate <=> 3-Phospho-D-glycerate (R01518, EC 5.4.2.11). Catalysed by 2,3-bisphosphoglycerate-dependent phosphoglycerate mutase: KV396_02060.
Step 9: 2-Phospho-D-glycerate <=> Phosphoenolpyruvate. 2-Phospho-D-glycerate <=> Phosphoenolpyruvate + H2O (R00658, EC 4.2.1.11). Catalysed by enolase 1/2/3: eno (KV396_11585).
Step 10: Phosphoenolpyruvate => Pyruvate. ATP + Pyruvate <=> ADP + Phosphoenolpyruvate (R00200, EC 2.7.1.40). Catalysed by pyruvate kinase: pyk (KV396_14540).

Reaction sequence 3:
Step 1: Acetyl-CoA + Oxaloacetate <=> Citrate. Citrate + CoA <=> Acetyl-CoA + H2O + Oxaloacetate (R00351, EC 2.3.3.1, 2.3.3.5). Catalysed by citrate synthase: KV396_12030; 2-methylcitrate synthase: KV396_04325.
Step 2: Citrate => Isocitrate. Citrate <=> cis-Aconitate + H2O (R01325, EC 4.2.1.3). Catalysed by aconitate hydratase A / 2-methylisocitrate dehydratase: KV396_15160. Then: Isocitrate <=> cis-Aconitate + H2O (R01900, EC 4.2.1.3). Catalysed by aconitate hydratase A / 2-methylisocitrate dehydratase: KV396_15160. Alternatively: Citrate <=> Isocitrate (R01324, EC 4.2.1.3). Catalysed by aconitate hydratase A / 2-methylisocitrate dehydratase: KV396_15160.
Step 3: Isocitrate => 2-Oxoglutarate. Isocitrate + NADP+ <=> Oxalosuccinate + NADPH + H+ (R01899, EC 1.1.1.42). Catalysed by isocitrate dehydrogenase: KV396_11085. Then: Oxalosuccinate <=> 2-Oxoglutarate + CO2 (R00268, EC 1.1.1.42). Catalysed by isocitrate dehydrogenase: KV396_11085. Alternatively: Isocitrate + NADP+ <=> 2-Oxoglutarate + CO2 + NADPH + H+ (R00267, EC 1.1.1.42). Catalysed by isocitrate dehydrogenase: KV396_11085.
Step 4: 2-Oxoglutarate + Enzyme N6-(lipoyl)lysine => [Dihydrolipoyllysine-residue succinyltransferase] S-succinyldihydrolipoyllysine. 2-Oxoglutarate + Thiamin diphosphate <=> 3-Carboxy-1-hydroxypropyl-ThPP + CO2 (R00621, EC 1.2.4.2). Catalysed by multifunctional 2-oxoglutarate metabolism enzyme: KV396_12585. Then: 3-Carboxy-1-hydroxypropyl-ThPP + Enzyme N6-(lipoyl)lysine <=> [Dihydrolipoyllysine-residue succinyltransferase] S-succinyldihydrolipoyllysine + Thiamin diphosphate (R03316, EC 1.2.4.2). Catalysed by multifunctional 2-oxoglutarate metabolism enzyme: KV396_12585. Alternatively: 2-Oxoglutarate + Enzyme N6-(lipoyl)lysine <=> [Dihydrolipoyllysine-residue succinyltransferase] S-succinyldihydrolipoyllysine + CO2 (R01700, EC 1.2.4.2). Catalysed by multifunctional 2-oxoglutarate metabolism enzyme: KV396_12585.
Step 5: [Dihydrolipoyllysine-residue succinyltransferase] S-succinyldihydrolipoyllysine => Succinyl-CoA + Enzyme N6-(dihydrolipoyl)lysine. Succinyl-CoA + Enzyme N6-(dihydrolipoyl)lysine <=> CoA + [Dihydrolipoyllysine-residue succinyltransferase] S-succinyldihydrolipoyllysine (R02570, EC 2.3.1.61). Catalysed by multifunctional 2-oxoglutarate metabolism enzyme: KV396_12585.
Step 6: Enzyme N6-(dihydrolipoyl)lysine => Enzyme N6-(lipoyl)lysine. Enzyme N6-(dihydrolipoyl)lysine + NAD+ <=> Enzyme N6-(lipoyl)lysine + NADH + H+ (R07618, EC 1.8.1.4). Catalysed by dihydrolipoyl dehydrogenase: lpdA (KV396_00070), lpdA (KV396_15260).
Step 7: Succinyl-CoA <=> Succinate. ATP + Succinate + CoA <=> ADP + Orthophosphate + Succinyl-CoA (R00405, EC 6.2.1.5). Catalysed by succinyl-CoA synthetase alpha subunit: sucD (KV396_10990); succinyl-CoA synthetase beta subunit: sucC (KV396_10985).
Step 8: Succinate <=> Fumarate. Quinone + Succinate <=> Hydroquinone + Fumarate (R02164, EC 1.3.5.1). Catalysed by succinate dehydrogenase flavoprotein subunit: sdhA (KV396_01135), KV396_09885; succinate dehydrogenase iron-sulfur subunit: KV396_01140; succinate dehydrogenase cytochrome b subunit: sdhC (KV396_01125).
Step 9: Fumarate <=> (S)-Malate. (S)-Malate <=> Fumarate + H2O (R01082, EC 4.2.1.2). Catalysed by fumarate hydratase, class II: KV396_11690.
Step 10: (S)-Malate => Oxaloacetate. (S)-Malate + NAD+ <=> Oxaloacetate + NADH + H+ (R00342, EC 1.1.1.37). Catalysed by malate dehydrogenase: KV396_09210. Alternatively: (S)-Malate + Quinone <=> Oxaloacetate + Hydroquinone (R00361, EC 1.1.5.4). Catalysed by malate dehydrogenase (quinone): KV396_02305.

Reaction sequence 4 (genes listed for only part of it):
Step 1: Oxaloacetate + Propanoyl-CoA <=> 2-Methylcitrate. 2-Methylcitrate + CoA <=> Propanoyl-CoA + Oxaloacetate + H2O (R00931, EC 2.3.3.5). Catalysed by 2-methylcitrate synthase: KV396_04325.
Step 2: 2-Methylcitrate => 2-Methyl-trans-aconitate. Reaction R11263.
Step 3: 2-Methyl-trans-aconitate => (Z)-But-2-ene-1,2,3-tricarboxylate. Reaction R11264.
* Alternative to steps 2-3: 2-Methylcitrate => (Z)-But-2-ene-1,2,3-tricarboxylate. 2-Methylcitrate <=> (Z)-But-2-ene-1,2,3-tricarboxylate + H2O (R04424, EC 4.2.1.79). Catalysed by 2-methylcitrate dehydratase: KV396_04335.
Step 4: (Z)-But-2-ene-1,2,3-tricarboxylate <=> (2S,3R)-3-Hydroxybutane-1,2,3-tricarboxylate. (2S,3R)-3-Hydroxybutane-1,2,3-tricarboxylate <=> (Z)-But-2-ene-1,2,3-tricarboxylate + H2O (R04425, EC 4.2.1.99). Catalysed by aconitate hydratase A / 2-methylisocitrate dehydratase: KV396_15160.
Step 5: (2S,3R)-3-Hydroxybutane-1,2,3-tricarboxylate <=> Succinate. (2S,3R)-3-Hydroxybutane-1,2,3-tricarboxylate <=> Pyruvate + Succinate (R00409, EC 4.1.3.30). Catalysed by isocitrate/methylisocitrate lyase: aceA (KV396_02615); methylisocitrate lyase: prpB (KV396_04330).
Step 6: Succinate <=> Fumarate. Reaction R02164 (sdhA, KV396_09885, KV396_01140, sdhC), as in step 8 of reaction sequence 3.
Step 7: Fumarate <=> (S)-Malate. Reaction R01082 (KV396_11690), as in step 9 of reaction sequence 3.
Step 8: (S)-Malate => Oxaloacetate. Reaction R00342 (KV396_09210), as in step 10 of reaction sequence 3. Alternatively: Reaction R00361 (KV396_02305), as in step 10 of reaction sequence 3.

Reaction sequence 5:
Step 1: D-Ribulose 5-phosphate + Formaldehyde <=> D-arabino-Hex-3-ulose 6-phosphate (R05338, EC 4.1.2.43). Catalysed by 3-hexulose-6-phosphate synthase: KV396_03535.
Step 2: D-arabino-Hex-3-ulose 6-phosphate <=> D-Fructose 6-phosphate (R05339, EC 5.3.1.27). Catalysed by 6-phospho-3-hexuloisomerase: hxlB (KV396_03530).
Step 3: D-Fructose 6-phosphate => D-Fructose 1,6-bisphosphate. Reaction R00756 (KV396_13085), as in step 3 of reaction sequence 2.
Step 4: D-Fructose 1,6-bisphosphate <=> D-Glyceraldehyde 3-phosphate. Reaction R01068 (KV396_10880, fbaA), as in step 4 of reaction sequence 2.

Reaction sequence 6:
Step 1: Acetyl-CoA + Oxaloacetate <=> Citrate. Reaction R00351 (KV396_12030, KV396_04325), as in step 1 of reaction sequence 3.
Step 2: Citrate => cis-Aconitate. Reaction R01325 (KV396_15160), as in step 2 of reaction sequence 3.
Step 3: cis-Aconitate => Isocitrate. Reaction R01900 (KV396_15160), as in step 2 of reaction sequence 3.
Step 4: Isocitrate => Glyoxylate. Isocitrate <=> Succinate + Glyoxylate (R00479, EC 4.1.3.1). Catalysed by isocitrate/methylisocitrate lyase: aceA.
Step 5: Acetyl-CoA + Glyoxylate <=> (S)-Malate. (S)-Malate + CoA <=> Acetyl-CoA + H2O + Glyoxylate (R00472, EC 2.3.3.9). Catalysed by malate synthase: aceB (KV396_02620).
Step 6: (S)-Malate <=> Oxaloacetate. Reaction R00342 (KV396_09210), as in step 10 of reaction sequence 3.

Reaction sequence 7:
Step 1: Glycine + Lipoylprotein <=> [Protein]-S8-aminomethyldihydrolipoyllysine + CO2 (R03425, EC 1.4.4.2). Catalysed by glycine cleavage system P protein (glycine dehydrogenase): gcvP (KV396_11945).
Step 2: [Protein]-S8-aminomethyldihydrolipoyllysine + Tetrahydrofolate <=> Dihydrolipoylprotein + 5,10-Methylenetetrahydrofolate + Ammonia (R04125, EC 2.1.2.10). Catalysed by glycine cleavage system T protein (aminomethyltransferase): KV396_11935.
Step 3: Dihydrolipoylprotein => Lipoylprotein. Dihydrolipoylprotein + NAD+ <=> Lipoylprotein + NADH + H+ (R03815, EC 1.8.1.4). Catalysed by dihydrolipoyl dehydrogenase: lpdA.
Step 4: From the substrate of step 2: Glycine + Tetrahydrofolate => Ammonia + 5,10-Methylenetetrahydrofolate. Glycine + Tetrahydrofolate + NAD+ <=> 5,10-Methylenetetrahydrofolate + Ammonia + CO2 + NADH + H+ (R01221, EC 1.4.1.27). Catalysed by glycine cleavage system P protein (glycine dehydrogenase): gcvP; dihydrolipoyl dehydrogenase: lpdA; glycine cleavage system T protein (aminomethyltransferase): KV396_11935; glycine cleavage system H protein: gcvH (KV396_11940).

Reaction sequence 8:
Step 1: 3-Phospho-D-glycerate => 3-Phosphonooxypyruvate. 3-Phospho-D-glycerate + NAD+ <=> 3-Phosphonooxypyruvate + NADH + H+ (R01513, EC 1.1.1.95). Catalysed by D-3-phosphoglycerate dehydrogenase / 2-oxoglutarate reductase: KV396_04370, KV396_07480, serA (KV396_13530).
Step 2: 3-Phosphonooxypyruvate => O-Phospho-L-serine. O-Phospho-L-serine + 2-Oxoglutarate <=> 3-Phosphonooxypyruvate + L-Glutamate (R04173, EC 2.6.1.52). Catalysed by phosphoserine aminotransferase: serC (KV396_01845).
Step 3: O-Phospho-L-serine => L-Serine. O-Phospho-L-serine + H2O <=> L-Serine + Orthophosphate (R00582, EC 3.1.3.3). Catalysed by phosphoserine phosphatase: serB (KV396_15675).

Reaction sequence 9:
Step 1: L-Serine => O-Acetyl-L-serine. L-Serine + Acetyl-CoA <=> O-Acetyl-L-serine + CoA (R00586, EC 2.3.1.30). Catalysed by serine O-acetyltransferase: cysE (KV396_12865).
Step 2: O-Acetyl-L-serine + Hydrogen sulfide => L-Cysteine. O-Acetyl-L-serine + Hydrogen sulfide <=> L-Cysteine + Acetate (R00897, EC 2.5.1.47). Catalysed by cysteine synthase: KV396_04500, cysK (KV396_12870).

Reaction sequence 10:
Step 1: Acetyl-CoA <=> Acetyl phosphate. Acetyl-CoA + Orthophosphate <=> CoA + Acetyl phosphate (R00230, EC 2.3.1.8). Catalysed by phosphate acetyltransferase: pta (KV396_02350).
Step 2: Acetyl phosphate <=> Acetate. ATP + Acetate <=> ADP + Acetyl phosphate (R00315, EC 2.7.2.1). Catalysed by acetate kinase: KV396_02345.

Reaction sequence 11 (genes listed for only part of it):
Step 1: CO2 + D-Ribulose 1,5-bisphosphate => 3-Phospho-D-glycerate. Reaction R00024.
Step 2: 3-Phospho-D-glycerate <=> 3-Phospho-D-glyceroyl phosphate. Reaction R01512 (KV396_16455), as in step 7 of reaction sequence 2.
Step 3: 3-Phospho-D-glyceroyl phosphate <=> D-Glyceraldehyde 3-phosphate. Reaction R01061 (gap), as in step 6 of reaction sequence 2.
Step 4: D-Glyceraldehyde 3-phosphate <=> Glycerone phosphate. Reaction R01015 (tpiA), as in step 5 of reaction sequence 2.
Step 5: D-Glyceraldehyde 3-phosphate + Glycerone phosphate <=> D-Fructose 1,6-bisphosphate. Reaction R01068 (KV396_10880, fbaA), as in step 4 of reaction sequence 2.
Step 6: D-Fructose 1,6-bisphosphate => D-Fructose 6-phosphate. D-Fructose 1,6-bisphosphate + H2O <=> D-Fructose 6-phosphate + Orthophosphate (R00762, EC 3.1.3.11). Catalysed by fructose-1,6-bisphosphatase II: glpX (KV396_11735).
Step 7: D-Fructose 6-phosphate + D-Glyceraldehyde 3-phosphate <=> D-Erythrose 4-phosphate + D-Xylulose 5-phosphate. Reaction R01067 (tkt), as in step 8 of reaction sequence 1.
Step 8: D-Erythrose 4-phosphate + Glycerone phosphate => Sedoheptulose 1,7-bisphosphate. Sedoheptulose 1,7-bisphosphate <=> Glycerone phosphate + D-Erythrose 4-phosphate (R01829, EC 4.1.2.13). Catalysed by fructose-bisphosphate aldolase, class II: KV396_10880, fbaA.
Step 9: From the product of step 7: D-Erythrose 4-phosphate + D-Fructose 6-phosphate <=> Sedoheptulose 7-phosphate + D-Glyceraldehyde 3-phosphate. Reaction R08575 (tal), as in step 7 of reaction sequence 1.
Step 10: From the product of step 8: Sedoheptulose 1,7-bisphosphate => Sedoheptulose 7-phosphate. Reaction R01845.
Step 11: Sedoheptulose 7-phosphate + D-Glyceraldehyde 3-phosphate <=> D-Ribose 5-phosphate + D-Xylulose 5-phosphate. Reaction R01641 (tkt), as in step 6 of reaction sequence 1.
Step 12: D-Ribose 5-phosphate <=> D-Ribulose 5-phosphate. Reaction R01056 (KV396_06215, KV396_14145), as in step 5 of reaction sequence 1.
Step 13: From the product of step 11: D-Xylulose 5-phosphate <=> D-Ribulose 5-phosphate. Reaction R01529 (rpe), as in step 4 of reaction sequence 1.
Step 14: D-Ribulose 5-phosphate => D-Ribulose 1,5-bisphosphate. Reaction R01523.

Reaction sequence 12 (genes listed for only part of it):
Step 1: D-Gluconic acid => 2-Dehydro-3-deoxy-D-gluconate. Reaction R01538.
Step 2: 2-Dehydro-3-deoxy-D-gluconate => 2-Dehydro-3-deoxy-6-phospho-D-gluconate. ATP + 2-Dehydro-3-deoxy-D-gluconate <=> ADP + 2-Dehydro-3-deoxy-6-phospho-D-gluconate (R01541, EC 2.7.1.45). Catalysed by 2-dehydro-3-deoxygluconokinase: KV396_01630.
Step 3: 2-Dehydro-3-deoxy-6-phospho-D-gluconate <=> D-Glyceraldehyde 3-phosphate + Pyruvate (R05605, EC 4.1.2.14). Catalysed by 2-dehydro-3-deoxyphosphogluconate aldolase / (4S)-4-hydroxy-2-oxoglutarate aldolase: KV396_04550.
Step 4: D-Glyceraldehyde 3-phosphate <=> 3-Phospho-D-glyceroyl phosphate. Reaction R01061 (gap), as in step 6 of reaction sequence 2.
Step 5: 3-Phospho-D-glyceroyl phosphate <=> 3-Phospho-D-glycerate. Reaction R01512 (KV396_16455), as in step 7 of reaction sequence 2.

Further reactions:
* Acetyl-CoA => Malonyl-CoA. ATP + Acetyl-CoA + HCO3- <=> ADP + Orthophosphate + Malonyl-CoA (R00742, EC 6.4.1.2). Catalysed by acetyl-CoA/propionyl-CoA/long-chain acyl-CoA carboxylase, biotin carboxylase, biotin carboxyl carrier protein: KV396_01010.
* Propanoyl-CoA => (S)-Methylmalonyl-CoA. ATP + Propanoyl-CoA + HCO3- <=> ADP + Orthophosphate + (S)-Methylmalonyl-CoA (R01859, EC 6.4.1.3). Catalysed by acetyl-CoA/propionyl-CoA/long-chain acyl-CoA carboxylase, biotin carboxylase, biotin carboxyl carrier protein: KV396_01010; propionyl-CoA/long-chain acyl-CoA carboxylase carboxyl transferase subunit: KV396_00965.
* Acetoacetyl-CoA <=> Acetyl-CoA. 2 Acetyl-CoA <=> CoA + Acetoacetyl-CoA (R00238, EC 2.3.1.9). Catalysed by acetyl-CoA C-acetyltransferase: KV396_13460.
* Phosphoenolpyruvate => Oxaloacetate. Orthophosphate + Oxaloacetate <=> H2O + Phosphoenolpyruvate + CO2 (R00345, EC 4.1.1.31). Catalysed by phosphoenolpyruvate carboxylase: KV396_11520.
* Pyruvate => Oxaloacetate. ATP + Pyruvate + HCO3- <=> ADP + Orthophosphate + Oxaloacetate (R00344, EC 6.4.1.1). Catalysed by pyruvate carboxylase: KV396_00040.
* Hydrogen peroxide => Oxygen. 2 Hydrogen peroxide <=> Oxygen + 2 H2O (R00009, EC 1.11.1.6). Catalysed by catalase: KV396_05925.
* Glycine => L-Serine. 5,10-Methylenetetrahydrofolate + Glycine + H2O <=> Tetrahydrofolate + L-Serine (R00945, EC 2.1.2.1). Catalysed by glycine hydroxymethyltransferase: KV396_11150.
* Acetate => Acetyl-CoA. ATP + Acetate + CoA <=> AMP + Diphosphate + Acetyl-CoA (R00235, EC 6.2.1.1). Catalysed by acetyl-CoA synthetase: acs (KV396_02245), KV396_05885.
* 10-Formyltetrahydrofolate => 5,10-Methenyltetrahydrofolate. 5,10-Methenyltetrahydrofolate + H2O <=> 10-Formyltetrahydrofolate + H+ (R01655, EC 3.5.4.9). Catalysed by methylenetetrahydrofolate dehydrogenase (NADP+) / methenyltetrahydrofolate cyclohydrolase: KV396_11155.
* 5,10-Methenyltetrahydrofolate => 5,10-Methylenetetrahydrofolate. 5,10-Methylenetetrahydrofolate + NADP+ <=> 5,10-Methenyltetrahydrofolate + NADPH (R01220, EC 1.5.1.5). Catalysed by methylenetetrahydrofolate dehydrogenase (NADP+) / methenyltetrahydrofolate cyclohydrolase: KV396_11155.
* Propanoyl-CoA => Propenoyl-CoA. Propanoyl-CoA + Oxygen <=> Propenoyl-CoA + Hydrogen peroxide (R12356, EC 1.3.3.6). Catalysed by acyl-CoA oxidase: KV396_09010.
* 3-Oxopropanoate => Acetyl-CoA. 3-Oxopropanoate + CoA + NAD+ <=> Acetyl-CoA + CO2 + NADH + H+ (R00705, EC 1.2.1.18, 1.2.1.27). Catalysed by malonate-semialdehyde dehydrogenase (acetylating) / methylmalonate-semialdehyde dehydrogenase: KV396_01655, KV396_04205.
* 3-Oxopropanoate => Acetyl-CoA. 3-Oxopropanoate + CoA + NADP+ <=> Acetyl-CoA + CO2 + NADPH + H+ (R00706, EC 1.2.1.18). Catalysed by malonate-semialdehyde dehydrogenase (acetylating) / methylmalonate-semialdehyde dehydrogenase: KV396_01655, KV396_04205.
* D-Ribose 5-phosphate <=> 5-Phospho-alpha-D-ribose 1-diphosphate. ATP + D-Ribose 5-phosphate <=> AMP + 5-Phospho-alpha-D-ribose 1-diphosphate (R01049, EC 2.7.6.1). Catalysed by ribose-phosphate pyrophosphokinase: KV396_01230.
* Pyruvate => Acetyl-CoA. Pyruvate + CoA + NAD+ <=> Acetyl-CoA + CO2 + NADH + H+ (R00209, EC 1.2.1.104). Catalysed by pyruvate dehydrogenase E1 component: aceE (KV396_15595); dihydrolipoyl dehydrogenase: lpdA; pyruvate dehydrogenase E2 component (dihydrolipoyllysine-residue acetyltransferase): sucB (KV396_15265).
* Butanoyl-CoA => Crotonoyl-CoA. Butanoyl-CoA + FAD <=> FADH2 + Crotonoyl-CoA (R01175, EC 1.3.3.6). Catalysed by acyl-CoA oxidase: KV396_09010.
* (S)-3-Hydroxybutanoyl-CoA <=> Acetoacetyl-CoA. (S)-3-Hydroxybutanoyl-CoA + NADP+ <=> Acetoacetyl-CoA + NADPH + H+ (R01976, EC 1.1.1.157). Catalysed by 3-hydroxybutyryl-CoA dehydrogenase: KV396_13590.
* 2-Oxoglutarate => Succinyl-CoA. 2-Oxoglutarate + CoA + NAD+ <=> Succinyl-CoA + CO2 + NADH + H+ (R08549, EC 1.2.1.105). Catalysed by dihydrolipoyl dehydrogenase: lpdA; multifunctional 2-oxoglutarate metabolism enzyme: KV396_12585.
* alpha-D-Glucose 6-phosphate <=> beta-D-Fructose 6-phosphate (R02740, EC 5.3.1.9). Catalysed by glucose-6-phosphate isomerase: KV396_15800; glucose-6-phosphate isomerase, archaeal: KV396_04360.
* L-Serine => Ammonia + Pyruvate. L-Serine <=> Pyruvate + Ammonia (R00220, EC 4.3.1.17, 4.3.1.19). Catalysed by L-serine dehydratase: KV396_09900; threonine dehydratase: ilvA (KV396_11650).

The pathway described above: Carbon metabolism - Microbacterium galbinum
KEGG pathway mgab01200
Class: Pathway map

Carbon metabolism is the most basic aspect of life. This map presents an overall view of central carbon metabolism, where the number of carbons is shown for each compound denoted by a circle, excluding a cofactor (CoA, CoM, THF, or THMPT) that is replaced by an asterisk. The map contains carbon utilization pathways of glycolysis (map00010), pentose phosphate pathway (map00030), and citrate cycle (map00020), and six known carbon fixation pathways (map00710 and map00720) as well as some pathways of methane metabolism (map00680). The six carbon fixation pathways are: (1) reductive pentose phosphate cycle (Calvin cycle) in plants and cyanobacteria that perform oxygenic photosynthesis, (2) reductive citrate cycle in photosynthetic green sulfur bacteria and some chemolithoautotrophs, (3) 3-hydroxypropionate bi-cycle in photosynthetic green nonsulfur bacteria, two variants of 4-hydroxybutyrate pathways in Crenarchaeota called (4) hydroxypropionate-hydroxybutyrate cycle and (5) dicarboxylate-hydroxybutyrate cycle, and (6) reductive acetyl-CoA pathway in methanogenic bacteria.

Modules complete in this genome:
* Serine biosynthesis, glycerate-3P => serine (M00020)
* Cysteine biosynthesis, serine => cysteine (M00021)
* Formaldehyde assimilation, ribulose monophosphate pathway (M00345)
* Citrate cycle, first carbon oxidation, oxaloacetate => 2-oxoglutarate (M00010)
* Citrate cycle, second carbon oxidation, 2-oxoglutarate => oxaloacetate (M00011)
* Glyoxylate cycle (M00012)
* Glycolysis, core module involving three-carbon compounds (M00002)
* Pentose phosphate pathway (Pentose phosphate cycle) (M00004)
* PRPP biosynthesis, ribose-5P => PRPP (M00005)
* Pentose phosphate pathway, oxidative phase, glucose-6P => ribulose-5P (M00006)
* Glycolysis (Embden-Meyerhof pathway), glucose => pyruvate (M00001)
* Pentose phosphate pathway, non-oxidative phase, fructose-6P => ribose-5P (M00007)
* Citrate cycle (TCA cycle, Krebs cycle) (M00009)
* Glycine cleavage system (M00621)
* Phosphate acetyltransferase-acetate kinase pathway, acetyl-CoA => acetate (M00579)
* CAM (Crassulacean acid metabolism), dark (M00168)
* Pyruvate oxidation, pyruvate => acetyl-CoA (M00307)
* Methylcitrate cycle (M00982)
